Organism: Mus musculus
Category: Metabolic
Propagated by homology from PW016361

Summary:
Phosphatidylethanolamines (PE) are a class of phospholipids that incorporate a phosphoric acid headgroup into a diacylglycerol backbone. They are the second most abundant phospholipid in eukaryotic cell membranes, and contrary to phosphatidylcholine, it is concentrated with phosphatidylserine in the cell membrane's inner leaflet. In the visualization, all enzymes that are dark green in colour are membrane-localized. The first pathway synthesizes phosphatidylethanolamine from ethanolamine via the Kennedy pathway. First, the cytosol-localized enzyme choline/ethanolamine kinase catalyzes the conversion of choline into phosphocholine. Second, choline-phosphate cytidylyltransferase, localized to the endoplasmic reticulum membrane, catalyzes the conversion of phosphocholine to CDP-choline. Last, choline/ethanolaminephosphotransferase catalyzes phosphatidylcholine biosynthesis from CDP-choline. It requires either magnesium or manganese ions as cofactors. Phosphatidylethanolamine is also synthesized from phosphatidylserine at the mitochondrial inner membrane by phosphatidylserine decarboxylase. Phosphatidylserine, itself, is synthesized using a base-exchange reaction with phosphatidylcholine. This reaction is catalyzed by phosphatidylserine synthase which is located in the endoplasmic reticulum membrane.

Proteins:
Phosphatidylserine synthase 1 (Ptdss1, Q99LH2); Ethanolamine-phosphate cytidylyltransferase (Pcyt2, Q922E4); Choline kinase alpha (Chka, O54804); Choline/ethanolaminephosphotransferase 1 (Cept1, Q8BGS7); Phosphatidylserine decarboxylase proenzyme, mitochondrial (Pisd, Q8BSF4)

Metabolites:
Adenosine diphosphate; Adenosine triphosphate; CDP-Ethanolamine; Carbon dioxide; Choline; Cytidine monophosphate; Cytidine triphosphate; DG(20:2(11Z,14Z)/24:1(15Z)/0:0); Ethanolamine; Hydrogen Ion; L-Serine; O-Phosphoethanolamine; PC(20:2(11Z,14Z)/24:1(15Z)); PE(20:2(11Z,14Z)/24:1(15Z)); PS(20:2(11Z,14Z)/24:1(15Z)); Pyrophosphate

Reactions and transport:
1. L-Serine + PC(20:2(11Z,14Z)/24:1(15Z)) => Choline + PS(20:2(11Z,14Z)/24:1(15Z)); catalyst: Phosphatidylserine synthase 1 (Ptdss1); EC 2.7.8.-
2. Transport: PS(20:2(11Z,14Z)/24:1(15Z)) [Endoplasmic Reticulum Membrane] => PS(20:2(11Z,14Z)/24:1(15Z)) [Mitochondrial Inner Membrane]
3. PS(20:2(11Z,14Z)/24:1(15Z)) => PE(20:2(11Z,14Z)/24:1(15Z)) + Carbon dioxide; catalyst: Phosphatidylserine decarboxylase proenzyme, mitochondrial (Pisd)
4. Transport: PE(20:2(11Z,14Z)/24:1(15Z)) [Endoplasmic Reticulum Membrane] => PE(20:2(11Z,14Z)/24:1(15Z)) [Mitochondrial Inner Membrane]
5. Ethanolamine + Adenosine triphosphate => Adenosine diphosphate + Hydrogen Ion + O-Phosphoethanolamine; catalyst: Choline kinase alpha (Chka); EC 2.7.1.82
6. Cytidine triphosphate + O-Phosphoethanolamine => CDP-Ethanolamine + Pyrophosphate; catalyst: Ethanolamine-phosphate cytidylyltransferase (Pcyt2); EC 2.7.7.14
7. CDP-Ethanolamine + DG(20:2(11Z,14Z)/24:1(15Z)/0:0) => Cytidine monophosphate + PE(20:2(11Z,14Z)/24:1(15Z)); catalyst: Choline/ethanolaminephosphotransferase 1 (Cept1)

Linked pathways:
Phosphatidylcholine Biosynthesis via PC(20:2(11Z,14Z)/24:1(15Z))

Pathway: Phosphatidylethanolamine Biosynthesis PE(20:2(11Z,14Z)/24:1(15Z)) (SMP0071614, PW072630)